Inositol phosphate metabolism in Saccharomyces cerevisiae S288C (part 4 of 4)
Subsystem of GECKO model of TFA model of The Consensus Genome-Scale Metabolic Model of Yeast (SchubertP/DeleteriousGenes), a genome-scale metabolic model of Saccharomyces cerevisiae S288C. It holds 322 reactions and 33 genes.

- H2O [cell envelope] + 1-phosphatidyl-1D-myo-inositol 3,5-bisphosphate (1-18:1, 2-18:1) [cell envelope] + 3.809 Polyphosphatidylinositol phosphatase INP53 [cytoplasm] => 2 H+ [cell envelope] + phosphate [cell envelope] + 1-phosphatidyl-1D-myo-inositol 3-phosphate (1-18:1, 2-18:1) [cell envelope]. PI 3,5-P2 phosphatase (1-18:1, 2-18:1), cell envelope (iso2) (EC 3.1.3.-, 3.1.3.36), encoded by INP53 [YOR109W]. PMID 22345606.
- H2O + 1-phosphatidyl-1D-myo-inositol 3,5-bisphosphate (1-16:0, 2-16:1) + 5.00154 Polyphosphatidylinositol phosphatase INP52 => 2 H+ + phosphate + 1-phosphatidyl-1D-myo-inositol 3-phosphate (1-16:0, 2-16:1) in the cytoplasm. PI 3,5-P2 phosphatase (1-16:0, 2-16:1), cytoplasm (iso1) (EC 3.1.3.-, 3.1.3.36), encoded by INP52 [YNL106C]. PMID 22345606.
- H2O + 1-phosphatidyl-1D-myo-inositol 3-phosphate (1-16:0, 2-16:1) + 5.91353 Phosphoinositide 3-phosphatase => 2 H+ + phosphate + 1-phosphatidyl-1D-myo-inositol (1-16:0, 2-16:1) in the cytoplasm. PI 3-P phosphatase (1-16:0, 2-16:1), cytoplasm (iso1) (EC 3.1.3.-, 3.1.3.36, 3.1.3.64), encoded by YMR1 [YJR110W]. PMID 22345606.
- H2O + 1-phosphatidyl-1D-myo-inositol 3-phosphate (1-16:0, 2-16:1) + 5.00154 Polyphosphatidylinositol phosphatase INP52 => 2 H+ + phosphate + 1-phosphatidyl-1D-myo-inositol (1-16:0, 2-16:1) in the cytoplasm. PI 3-P phosphatase (1-16:0, 2-16:1), cytoplasm (iso2) (EC 3.1.3.-, 3.1.3.36, 3.1.3.64), encoded by INP52 [YNL106C]. PMID 22345606.
- H2O + 1-phosphatidyl-1D-myo-inositol 3-phosphate (1-16:0, 2-16:1) + 3.809 Polyphosphatidylinositol phosphatase INP53 => 2 H+ + phosphate + 1-phosphatidyl-1D-myo-inositol (1-16:0, 2-16:1) in the cytoplasm. PI 3-P phosphatase (1-16:0, 2-16:1), cytoplasm (iso3) (EC 3.1.3.-, 3.1.3.36, 3.1.3.64), encoded by INP53 [YOR109W]. PMID 22345606.
- H2O + 1-phosphatidyl-1D-myo-inositol 3,5-bisphosphate (1-16:0, 2-16:1) + 3.809 Polyphosphatidylinositol phosphatase INP53 => 2 H+ + phosphate + 1-phosphatidyl-1D-myo-inositol 3-phosphate (1-16:0, 2-16:1) in the cytoplasm. PI 3,5-P2 phosphatase (1-16:0, 2-16:1), cytoplasm (iso2) (EC 3.1.3.-, 3.1.3.36), encoded by INP53 [YOR109W]. PMID 22345606.
- H2O + 1-phosphatidyl-1D-myo-inositol 3,5-bisphosphate (1-16:1, 2-16:1) + 5.00154 Polyphosphatidylinositol phosphatase INP52 => 2 H+ + phosphate + 1-phosphatidyl-1D-myo-inositol 3-phosphate (1-16:1, 2-16:1) in the cytoplasm. PI 3,5-P2 phosphatase (1-16:1, 2-16:1), cytoplasm (iso1) (EC 3.1.3.-, 3.1.3.36), encoded by INP52 [YNL106C]. PMID 22345606.
- H2O + 1-phosphatidyl-1D-myo-inositol 3-phosphate (1-16:1, 2-16:1) + 5.91353 Phosphoinositide 3-phosphatase => 2 H+ + phosphate + 1-phosphatidyl-1D-myo-inositol (1-16:1, 2-16:1) in the cytoplasm. PI 3-P phosphatase (1-16:1, 2-16:1), cytoplasm (iso1) (EC 3.1.3.-, 3.1.3.36, 3.1.3.64), encoded by YMR1 [YJR110W]. PMID 22345606.
- H2O + 1-phosphatidyl-1D-myo-inositol 3-phosphate (1-16:1, 2-16:1) + 5.00154 Polyphosphatidylinositol phosphatase INP52 => 2 H+ + phosphate + 1-phosphatidyl-1D-myo-inositol (1-16:1, 2-16:1) in the cytoplasm. PI 3-P phosphatase (1-16:1, 2-16:1), cytoplasm (iso2) (EC 3.1.3.-, 3.1.3.36, 3.1.3.64), encoded by INP52 [YNL106C]. PMID 22345606.
- H2O + 1-phosphatidyl-1D-myo-inositol 3-phosphate (1-16:1, 2-16:1) + 3.809 Polyphosphatidylinositol phosphatase INP53 => 2 H+ + phosphate + 1-phosphatidyl-1D-myo-inositol (1-16:1, 2-16:1) in the cytoplasm. PI 3-P phosphatase (1-16:1, 2-16:1), cytoplasm (iso3) (EC 3.1.3.-, 3.1.3.36, 3.1.3.64), encoded by INP53 [YOR109W]. PMID 22345606.
- H2O + 1-phosphatidyl-1D-myo-inositol 3,5-bisphosphate (1-16:1, 2-16:1) + 3.809 Polyphosphatidylinositol phosphatase INP53 => 2 H+ + phosphate + 1-phosphatidyl-1D-myo-inositol 3-phosphate (1-16:1, 2-16:1) in the cytoplasm. PI 3,5-P2 phosphatase (1-16:1, 2-16:1), cytoplasm (iso2) (EC 3.1.3.-, 3.1.3.36), encoded by INP53 [YOR109W]. PMID 22345606.
- H2O + 1-phosphatidyl-1D-myo-inositol 3,5-bisphosphate (1-18:0, 2-16:1) + 5.00154 Polyphosphatidylinositol phosphatase INP52 => 2 H+ + phosphate + 1-phosphatidyl-1D-myo-inositol 3-phosphate (1-18:0, 2-16:1) in the cytoplasm. PI 3,5-P2 phosphatase (1-18:0, 2-16:1), cytoplasm (iso1) (EC 3.1.3.-, 3.1.3.36), encoded by INP52 [YNL106C]. PMID 22345606.
- H2O + 1-phosphatidyl-1D-myo-inositol 3-phosphate (1-18:0, 2-16:1) + 5.91353 Phosphoinositide 3-phosphatase => 2 H+ + phosphate + 1-phosphatidyl-1D-myo-inositol (1-18:0, 2-16:1) in the cytoplasm. PI 3-P phosphatase (1-18:0, 2-16:1), cytoplasm (iso1) (EC 3.1.3.-, 3.1.3.36, 3.1.3.64), encoded by YMR1 [YJR110W]. PMID 22345606.
- H2O + 1-phosphatidyl-1D-myo-inositol 3-phosphate (1-18:0, 2-16:1) + 5.00154 Polyphosphatidylinositol phosphatase INP52 => 2 H+ + phosphate + 1-phosphatidyl-1D-myo-inositol (1-18:0, 2-16:1) in the cytoplasm. PI 3-P phosphatase (1-18:0, 2-16:1), cytoplasm (iso2) (EC 3.1.3.-, 3.1.3.36, 3.1.3.64), encoded by INP52 [YNL106C]. PMID 22345606.
- H2O + 1-phosphatidyl-1D-myo-inositol 3-phosphate (1-18:0, 2-16:1) + 3.809 Polyphosphatidylinositol phosphatase INP53 => 2 H+ + phosphate + 1-phosphatidyl-1D-myo-inositol (1-18:0, 2-16:1) in the cytoplasm. PI 3-P phosphatase (1-18:0, 2-16:1), cytoplasm (iso3) (EC 3.1.3.-, 3.1.3.36, 3.1.3.64), encoded by INP53 [YOR109W]. PMID 22345606.
- H2O + 1-phosphatidyl-1D-myo-inositol 3,5-bisphosphate (1-18:0, 2-16:1) + 3.809 Polyphosphatidylinositol phosphatase INP53 => 2 H+ + phosphate + 1-phosphatidyl-1D-myo-inositol 3-phosphate (1-18:0, 2-16:1) in the cytoplasm. PI 3,5-P2 phosphatase (1-18:0, 2-16:1), cytoplasm (iso2) (EC 3.1.3.-, 3.1.3.36), encoded by INP53 [YOR109W]. PMID 22345606.
- H2O + 1-phosphatidyl-1D-myo-inositol 3,5-bisphosphate (1-18:1, 2-16:1) + 5.00154 Polyphosphatidylinositol phosphatase INP52 => 2 H+ + phosphate + 1-phosphatidyl-1D-myo-inositol 3-phosphate (1-18:1, 2-16:1) in the cytoplasm. PI 3,5-P2 phosphatase (1-18:1, 2-16:1), cytoplasm (iso1) (EC 3.1.3.-, 3.1.3.36), encoded by INP52 [YNL106C]. PMID 22345606.
- H2O + 1-phosphatidyl-1D-myo-inositol 3-phosphate (1-18:1, 2-16:1) + 5.91353 Phosphoinositide 3-phosphatase => 2 H+ + phosphate + 1-phosphatidyl-1D-myo-inositol (1-18:1, 2-16:1) in the cytoplasm. PI 3-P phosphatase (1-18:1, 2-16:1), cytoplasm (iso1) (EC 3.1.3.-, 3.1.3.36, 3.1.3.64), encoded by YMR1 [YJR110W]. PMID 22345606.
- H2O + 1-phosphatidyl-1D-myo-inositol 3-phosphate (1-18:1, 2-16:1) + 5.00154 Polyphosphatidylinositol phosphatase INP52 => 2 H+ + phosphate + 1-phosphatidyl-1D-myo-inositol (1-18:1, 2-16:1) in the cytoplasm. PI 3-P phosphatase (1-18:1, 2-16:1), cytoplasm (iso2) (EC 3.1.3.-, 3.1.3.36, 3.1.3.64), encoded by INP52 [YNL106C]. PMID 22345606.
- H2O + 1-phosphatidyl-1D-myo-inositol 3-phosphate (1-18:1, 2-16:1) + 3.809 Polyphosphatidylinositol phosphatase INP53 => 2 H+ + phosphate + 1-phosphatidyl-1D-myo-inositol (1-18:1, 2-16:1) in the cytoplasm. PI 3-P phosphatase (1-18:1, 2-16:1), cytoplasm (iso3) (EC 3.1.3.-, 3.1.3.36, 3.1.3.64), encoded by INP53 [YOR109W]. PMID 22345606.
- H2O + 1-phosphatidyl-1D-myo-inositol 3,5-bisphosphate (1-18:1, 2-16:1) + 3.809 Polyphosphatidylinositol phosphatase INP53 => 2 H+ + phosphate + 1-phosphatidyl-1D-myo-inositol 3-phosphate (1-18:1, 2-16:1) in the cytoplasm. PI 3,5-P2 phosphatase (1-18:1, 2-16:1), cytoplasm (iso2) (EC 3.1.3.-, 3.1.3.36), encoded by INP53 [YOR109W]. PMID 22345606.
- H2O + 1-phosphatidyl-1D-myo-inositol 3,5-bisphosphate (1-16:0, 2-18:1) + 5.00154 Polyphosphatidylinositol phosphatase INP52 => 2 H+ + phosphate + 1-phosphatidyl-1D-myo-inositol 3-phosphate (1-16:0, 2-18:1) in the cytoplasm. PI 3,5-P2 phosphatase (1-16:0, 2-18:1), cytoplasm (iso1) (EC 3.1.3.-, 3.1.3.36), encoded by INP52 [YNL106C]. PMID 22345606.
- H2O + 1-phosphatidyl-1D-myo-inositol 3-phosphate (1-16:0, 2-18:1) + 5.91353 Phosphoinositide 3-phosphatase => 2 H+ + phosphate + 1-phosphatidyl-1D-myo-inositol (1-16:0, 2-18:1) in the cytoplasm. PI 3-P phosphatase (1-16:0, 2-18:1), cytoplasm (iso1) (EC 3.1.3.-, 3.1.3.36, 3.1.3.64), encoded by YMR1 [YJR110W]. PMID 22345606.
- H2O + 1-phosphatidyl-1D-myo-inositol 3-phosphate (1-16:0, 2-18:1) + 5.00154 Polyphosphatidylinositol phosphatase INP52 => 2 H+ + phosphate + 1-phosphatidyl-1D-myo-inositol (1-16:0, 2-18:1) in the cytoplasm. PI 3-P phosphatase (1-16:0, 2-18:1), cytoplasm (iso2) (EC 3.1.3.-, 3.1.3.36, 3.1.3.64), encoded by INP52 [YNL106C]. PMID 22345606.
- H2O + 1-phosphatidyl-1D-myo-inositol 3-phosphate (1-16:0, 2-18:1) + 3.809 Polyphosphatidylinositol phosphatase INP53 => 2 H+ + phosphate + 1-phosphatidyl-1D-myo-inositol (1-16:0, 2-18:1) in the cytoplasm. PI 3-P phosphatase (1-16:0, 2-18:1), cytoplasm (iso3) (EC 3.1.3.-, 3.1.3.36, 3.1.3.64), encoded by INP53 [YOR109W]. PMID 22345606.
- H2O + 1-phosphatidyl-1D-myo-inositol 3,5-bisphosphate (1-16:0, 2-18:1) + 3.809 Polyphosphatidylinositol phosphatase INP53 => 2 H+ + phosphate + 1-phosphatidyl-1D-myo-inositol 3-phosphate (1-16:0, 2-18:1) in the cytoplasm. PI 3,5-P2 phosphatase (1-16:0, 2-18:1), cytoplasm (iso2) (EC 3.1.3.-, 3.1.3.36), encoded by INP53 [YOR109W]. PMID 22345606.
- H2O + 1-phosphatidyl-1D-myo-inositol 3,5-bisphosphate (1-16:1, 2-18:1) + 5.00154 Polyphosphatidylinositol phosphatase INP52 => 2 H+ + phosphate + 1-phosphatidyl-1D-myo-inositol 3-phosphate (1-16:1, 2-18:1) in the cytoplasm. PI 3,5-P2 phosphatase (1-16:1, 2-18:1), cytoplasm (iso1) (EC 3.1.3.-, 3.1.3.36), encoded by INP52 [YNL106C]. PMID 22345606.
- H2O + 1-phosphatidyl-1D-myo-inositol 3-phosphate (1-16:1, 2-18:1) + 5.91353 Phosphoinositide 3-phosphatase => 2 H+ + phosphate + 1-phosphatidyl-1D-myo-inositol (1-16:1, 2-18:1) in the cytoplasm. PI 3-P phosphatase (1-16:1, 2-18:1), cytoplasm (iso1) (EC 3.1.3.-, 3.1.3.36, 3.1.3.64), encoded by YMR1 [YJR110W]. PMID 22345606.
- H2O + 1-phosphatidyl-1D-myo-inositol 3-phosphate (1-16:1, 2-18:1) + 5.00154 Polyphosphatidylinositol phosphatase INP52 => 2 H+ + phosphate + 1-phosphatidyl-1D-myo-inositol (1-16:1, 2-18:1) in the cytoplasm. PI 3-P phosphatase (1-16:1, 2-18:1), cytoplasm (iso2) (EC 3.1.3.-, 3.1.3.36, 3.1.3.64), encoded by INP52 [YNL106C]. PMID 22345606.
- H2O + 1-phosphatidyl-1D-myo-inositol 3-phosphate (1-16:1, 2-18:1) + 3.809 Polyphosphatidylinositol phosphatase INP53 => 2 H+ + phosphate + 1-phosphatidyl-1D-myo-inositol (1-16:1, 2-18:1) in the cytoplasm. PI 3-P phosphatase (1-16:1, 2-18:1), cytoplasm (iso3) (EC 3.1.3.-, 3.1.3.36, 3.1.3.64), encoded by INP53 [YOR109W]. PMID 22345606.
- H2O + 1-phosphatidyl-1D-myo-inositol 3,5-bisphosphate (1-16:1, 2-18:1) + 3.809 Polyphosphatidylinositol phosphatase INP53 => 2 H+ + phosphate + 1-phosphatidyl-1D-myo-inositol 3-phosphate (1-16:1, 2-18:1) in the cytoplasm. PI 3,5-P2 phosphatase (1-16:1, 2-18:1), cytoplasm (iso2) (EC 3.1.3.-, 3.1.3.36), encoded by INP53 [YOR109W]. PMID 22345606.
- H2O + 1-phosphatidyl-1D-myo-inositol 3,5-bisphosphate (1-18:0, 2-18:1) + 5.00154 Polyphosphatidylinositol phosphatase INP52 => 2 H+ + phosphate + 1-phosphatidyl-1D-myo-inositol 3-phosphate (1-18:0, 2-18:1) in the cytoplasm. PI 3,5-P2 phosphatase (1-18:0, 2-18:1), cytoplasm (iso1) (EC 3.1.3.-, 3.1.3.36), encoded by INP52 [YNL106C]. PMID 22345606.
- H2O + 1-phosphatidyl-1D-myo-inositol 3-phosphate (1-18:0, 2-18:1) + 5.91353 Phosphoinositide 3-phosphatase => 2 H+ + phosphate + 1-phosphatidyl-1D-myo-inositol (1-18:0, 2-18:1) in the cytoplasm. PI 3-P phosphatase (1-18:0, 2-18:1), cytoplasm (iso1) (EC 3.1.3.-, 3.1.3.36, 3.1.3.64), encoded by YMR1 [YJR110W]. PMID 22345606.
- H2O + 1-phosphatidyl-1D-myo-inositol 3-phosphate (1-18:0, 2-18:1) + 5.00154 Polyphosphatidylinositol phosphatase INP52 => 2 H+ + phosphate + 1-phosphatidyl-1D-myo-inositol (1-18:0, 2-18:1) in the cytoplasm. PI 3-P phosphatase (1-18:0, 2-18:1), cytoplasm (iso2) (EC 3.1.3.-, 3.1.3.36, 3.1.3.64), encoded by INP52 [YNL106C]. PMID 22345606.
- H2O + 1-phosphatidyl-1D-myo-inositol 3-phosphate (1-18:0, 2-18:1) + 3.809 Polyphosphatidylinositol phosphatase INP53 => 2 H+ + phosphate + 1-phosphatidyl-1D-myo-inositol (1-18:0, 2-18:1) in the cytoplasm. PI 3-P phosphatase (1-18:0, 2-18:1), cytoplasm (iso3) (EC 3.1.3.-, 3.1.3.36, 3.1.3.64), encoded by INP53 [YOR109W]. PMID 22345606.
- H2O + 1-phosphatidyl-1D-myo-inositol 3,5-bisphosphate (1-18:0, 2-18:1) + 3.809 Polyphosphatidylinositol phosphatase INP53 => 2 H+ + phosphate + 1-phosphatidyl-1D-myo-inositol 3-phosphate (1-18:0, 2-18:1) in the cytoplasm. PI 3,5-P2 phosphatase (1-18:0, 2-18:1), cytoplasm (iso2) (EC 3.1.3.-, 3.1.3.36), encoded by INP53 [YOR109W]. PMID 22345606.
- H2O + 1-phosphatidyl-1D-myo-inositol 3,5-bisphosphate (1-18:1, 2-18:1) + 5.00154 Polyphosphatidylinositol phosphatase INP52 => 2 H+ + phosphate + 1-phosphatidyl-1D-myo-inositol 3-phosphate (1-18:1, 2-18:1) in the cytoplasm. PI 3,5-P2 phosphatase (1-18:1, 2-18:1), cytoplasm (iso1) (EC 3.1.3.-, 3.1.3.36), encoded by INP52 [YNL106C]. PMID 22345606.
- H2O + 1-phosphatidyl-1D-myo-inositol 3-phosphate (1-18:1, 2-18:1) + 5.91353 Phosphoinositide 3-phosphatase => 2 H+ + phosphate + 1-phosphatidyl-1D-myo-inositol (1-18:1, 2-18:1) in the cytoplasm. PI 3-P phosphatase (1-18:1, 2-18:1), cytoplasm (iso1) (EC 3.1.3.-, 3.1.3.36, 3.1.3.64), encoded by YMR1 [YJR110W]. PMID 22345606.
- H2O + 1-phosphatidyl-1D-myo-inositol 3-phosphate (1-18:1, 2-18:1) + 5.00154 Polyphosphatidylinositol phosphatase INP52 => 2 H+ + phosphate + 1-phosphatidyl-1D-myo-inositol (1-18:1, 2-18:1) in the cytoplasm. PI 3-P phosphatase (1-18:1, 2-18:1), cytoplasm (iso2) (EC 3.1.3.-, 3.1.3.36, 3.1.3.64), encoded by INP52 [YNL106C]. PMID 22345606.
- H2O + 1-phosphatidyl-1D-myo-inositol 3-phosphate (1-18:1, 2-18:1) + 3.809 Polyphosphatidylinositol phosphatase INP53 => 2 H+ + phosphate + 1-phosphatidyl-1D-myo-inositol (1-18:1, 2-18:1) in the cytoplasm. PI 3-P phosphatase (1-18:1, 2-18:1), cytoplasm (iso3) (EC 3.1.3.-, 3.1.3.36, 3.1.3.64), encoded by INP53 [YOR109W]. PMID 22345606.
- H2O + 1-phosphatidyl-1D-myo-inositol 3,5-bisphosphate (1-18:1, 2-18:1) + 3.809 Polyphosphatidylinositol phosphatase INP53 => 2 H+ + phosphate + 1-phosphatidyl-1D-myo-inositol 3-phosphate (1-18:1, 2-18:1) in the cytoplasm. PI 3,5-P2 phosphatase (1-18:1, 2-18:1), cytoplasm (iso2) (EC 3.1.3.-, 3.1.3.36), encoded by INP53 [YOR109W]. PMID 22345606.
- H2O [cytoplasm] + 1-phosphatidyl-1D-myo-inositol 4,5-bisphosphate (1-16:0, 2-16:1) [cytoplasm] + 25.0995 Phosphatidylinositol 4,5-bisphosphate 5-phosphatase INP51 [cell envelope] => 2 H+ [cytoplasm] + phosphate [cytoplasm] + 1-phosphatidyl-1D-myo-inositol 4-phosphate (1-16:0, 2-16:1) [cytoplasm]. PI 4,5-P2 phosphatase (1-16:0, 2-16:1), cytoplasm (iso1) (EC 3.1.3.-, 3.1.3.36), encoded by INP51 [YIL002C]. PMID 22345606.
- H2O + 1-phosphatidyl-1D-myo-inositol 4-phosphate (1-16:0, 2-16:1) + 5.00154 Polyphosphatidylinositol phosphatase INP52 => 2 H+ + phosphate + 1-phosphatidyl-1D-myo-inositol (1-16:0, 2-16:1) in the cytoplasm. PI 4-P phosphatase (1-16:0, 2-16:1), cytoplasm (iso1) (EC 3.1.3.-, 3.1.3.36), encoded by INP52 [YNL106C]. PMID 22345606.
- H2O + 1-phosphatidyl-1D-myo-inositol 4-phosphate (1-16:0, 2-16:1) + 3.809 Polyphosphatidylinositol phosphatase INP53 => 2 H+ + phosphate + 1-phosphatidyl-1D-myo-inositol (1-16:0, 2-16:1) in the cytoplasm. PI 4-P phosphatase (1-16:0, 2-16:1), cytoplasm (iso2) (EC 3.1.3.-, 3.1.3.36), encoded by INP53 [YOR109W]. PMID 22345606.
- H2O + 1-phosphatidyl-1D-myo-inositol 4,5-bisphosphate (1-16:0, 2-16:1) + 5.00154 Polyphosphatidylinositol phosphatase INP52 => 2 H+ + phosphate + 1-phosphatidyl-1D-myo-inositol 4-phosphate (1-16:0, 2-16:1) in the cytoplasm. PI 4,5-P2 phosphatase (1-16:0, 2-16:1), cytoplasm (iso2) (EC 3.1.3.-, 3.1.3.36), encoded by INP52 [YNL106C]. PMID 22345606.
- H2O + 1-phosphatidyl-1D-myo-inositol 4,5-bisphosphate (1-16:0, 2-16:1) + 3.809 Polyphosphatidylinositol phosphatase INP53 => 2 H+ + phosphate + 1-phosphatidyl-1D-myo-inositol 4-phosphate (1-16:0, 2-16:1) in the cytoplasm. PI 4,5-P2 phosphatase (1-16:0, 2-16:1), cytoplasm (iso3) (EC 3.1.3.-, 3.1.3.36), encoded by INP53 [YOR109W]. PMID 22345606.
- H2O [cytoplasm] + 1-phosphatidyl-1D-myo-inositol 4,5-bisphosphate (1-16:1, 2-16:1) [cytoplasm] + 25.0995 Phosphatidylinositol 4,5-bisphosphate 5-phosphatase INP51 [cell envelope] => 2 H+ [cytoplasm] + phosphate [cytoplasm] + 1-phosphatidyl-1D-myo-inositol 4-phosphate (1-16:1, 2-16:1) [cytoplasm]. PI 4,5-P2 phosphatase (1-16:1, 2-16:1), cytoplasm (iso1) (EC 3.1.3.-, 3.1.3.36), encoded by INP51 [YIL002C]. PMID 22345606.
- H2O + 1-phosphatidyl-1D-myo-inositol 4-phosphate (1-16:1, 2-16:1) + 5.00154 Polyphosphatidylinositol phosphatase INP52 => 2 H+ + phosphate + 1-phosphatidyl-1D-myo-inositol (1-16:1, 2-16:1) in the cytoplasm. PI 4-P phosphatase (1-16:1, 2-16:1), cytoplasm (iso1) (EC 3.1.3.-, 3.1.3.36), encoded by INP52 [YNL106C]. PMID 22345606.
- H2O + 1-phosphatidyl-1D-myo-inositol 4-phosphate (1-16:1, 2-16:1) + 3.809 Polyphosphatidylinositol phosphatase INP53 => 2 H+ + phosphate + 1-phosphatidyl-1D-myo-inositol (1-16:1, 2-16:1) in the cytoplasm. PI 4-P phosphatase (1-16:1, 2-16:1), cytoplasm (iso2) (EC 3.1.3.-, 3.1.3.36), encoded by INP53 [YOR109W]. PMID 22345606.
- H2O + 1-phosphatidyl-1D-myo-inositol 4,5-bisphosphate (1-16:1, 2-16:1) + 5.00154 Polyphosphatidylinositol phosphatase INP52 => 2 H+ + phosphate + 1-phosphatidyl-1D-myo-inositol 4-phosphate (1-16:1, 2-16:1) in the cytoplasm. PI 4,5-P2 phosphatase (1-16:1, 2-16:1), cytoplasm (iso2) (EC 3.1.3.-, 3.1.3.36), encoded by INP52 [YNL106C]. PMID 22345606.
- H2O + 1-phosphatidyl-1D-myo-inositol 4,5-bisphosphate (1-16:1, 2-16:1) + 3.809 Polyphosphatidylinositol phosphatase INP53 => 2 H+ + phosphate + 1-phosphatidyl-1D-myo-inositol 4-phosphate (1-16:1, 2-16:1) in the cytoplasm. PI 4,5-P2 phosphatase (1-16:1, 2-16:1), cytoplasm (iso3) (EC 3.1.3.-, 3.1.3.36), encoded by INP53 [YOR109W]. PMID 22345606.
- H2O [cytoplasm] + 1-phosphatidyl-1D-myo-inositol 4,5-bisphosphate (1-18:0, 2-16:1) [cytoplasm] + 25.0995 Phosphatidylinositol 4,5-bisphosphate 5-phosphatase INP51 [cell envelope] => 2 H+ [cytoplasm] + phosphate [cytoplasm] + 1-phosphatidyl-1D-myo-inositol 4-phosphate (1-18:0, 2-16:1) [cytoplasm]. PI 4,5-P2 phosphatase (1-18:0, 2-16:1), cytoplasm (iso1) (EC 3.1.3.-, 3.1.3.36), encoded by INP51 [YIL002C]. PMID 22345606.
- H2O + 1-phosphatidyl-1D-myo-inositol 4-phosphate (1-18:0, 2-16:1) + 5.00154 Polyphosphatidylinositol phosphatase INP52 => 2 H+ + phosphate + 1-phosphatidyl-1D-myo-inositol (1-18:0, 2-16:1) in the cytoplasm. PI 4-P phosphatase (1-18:0, 2-16:1), cytoplasm (iso1) (EC 3.1.3.-, 3.1.3.36), encoded by INP52 [YNL106C]. PMID 22345606.
- H2O + 1-phosphatidyl-1D-myo-inositol 4-phosphate (1-18:0, 2-16:1) + 3.809 Polyphosphatidylinositol phosphatase INP53 => 2 H+ + phosphate + 1-phosphatidyl-1D-myo-inositol (1-18:0, 2-16:1) in the cytoplasm. PI 4-P phosphatase (1-18:0, 2-16:1), cytoplasm (iso2) (EC 3.1.3.-, 3.1.3.36), encoded by INP53 [YOR109W]. PMID 22345606.
- H2O + 1-phosphatidyl-1D-myo-inositol 4,5-bisphosphate (1-18:0, 2-16:1) + 5.00154 Polyphosphatidylinositol phosphatase INP52 => 2 H+ + phosphate + 1-phosphatidyl-1D-myo-inositol 4-phosphate (1-18:0, 2-16:1) in the cytoplasm. PI 4,5-P2 phosphatase (1-18:0, 2-16:1), cytoplasm (iso2) (EC 3.1.3.-, 3.1.3.36), encoded by INP52 [YNL106C]. PMID 22345606.
- H2O + 1-phosphatidyl-1D-myo-inositol 4,5-bisphosphate (1-18:0, 2-16:1) + 3.809 Polyphosphatidylinositol phosphatase INP53 => 2 H+ + phosphate + 1-phosphatidyl-1D-myo-inositol 4-phosphate (1-18:0, 2-16:1) in the cytoplasm. PI 4,5-P2 phosphatase (1-18:0, 2-16:1), cytoplasm (iso3) (EC 3.1.3.-, 3.1.3.36), encoded by INP53 [YOR109W]. PMID 22345606.
- H2O [cytoplasm] + 1-phosphatidyl-1D-myo-inositol 4,5-bisphosphate (1-18:1, 2-16:1) [cytoplasm] + 25.0995 Phosphatidylinositol 4,5-bisphosphate 5-phosphatase INP51 [cell envelope] => 2 H+ [cytoplasm] + phosphate [cytoplasm] + 1-phosphatidyl-1D-myo-inositol 4-phosphate (1-18:1, 2-16:1) [cytoplasm]. PI 4,5-P2 phosphatase (1-18:1, 2-16:1), cytoplasm (iso1) (EC 3.1.3.-, 3.1.3.36), encoded by INP51 [YIL002C]. PMID 22345606.
- H2O + 1-phosphatidyl-1D-myo-inositol 4-phosphate (1-18:1, 2-16:1) + 5.00154 Polyphosphatidylinositol phosphatase INP52 => 2 H+ + phosphate + 1-phosphatidyl-1D-myo-inositol (1-18:1, 2-16:1) in the cytoplasm. PI 4-P phosphatase (1-18:1, 2-16:1), cytoplasm (iso1) (EC 3.1.3.-, 3.1.3.36), encoded by INP52 [YNL106C]. PMID 22345606.
- H2O + 1-phosphatidyl-1D-myo-inositol 4-phosphate (1-18:1, 2-16:1) + 3.809 Polyphosphatidylinositol phosphatase INP53 => 2 H+ + phosphate + 1-phosphatidyl-1D-myo-inositol (1-18:1, 2-16:1) in the cytoplasm. PI 4-P phosphatase (1-18:1, 2-16:1), cytoplasm (iso2) (EC 3.1.3.-, 3.1.3.36), encoded by INP53 [YOR109W]. PMID 22345606.
- H2O + 1-phosphatidyl-1D-myo-inositol 4,5-bisphosphate (1-18:1, 2-16:1) + 5.00154 Polyphosphatidylinositol phosphatase INP52 => 2 H+ + phosphate + 1-phosphatidyl-1D-myo-inositol 4-phosphate (1-18:1, 2-16:1) in the cytoplasm. PI 4,5-P2 phosphatase (1-18:1, 2-16:1), cytoplasm (iso2) (EC 3.1.3.-, 3.1.3.36), encoded by INP52 [YNL106C]. PMID 22345606.
- H2O + 1-phosphatidyl-1D-myo-inositol 4,5-bisphosphate (1-18:1, 2-16:1) + 3.809 Polyphosphatidylinositol phosphatase INP53 => 2 H+ + phosphate + 1-phosphatidyl-1D-myo-inositol 4-phosphate (1-18:1, 2-16:1) in the cytoplasm. PI 4,5-P2 phosphatase (1-18:1, 2-16:1), cytoplasm (iso3) (EC 3.1.3.-, 3.1.3.36), encoded by INP53 [YOR109W]. PMID 22345606.
- H2O [cytoplasm] + 1-phosphatidyl-1D-myo-inositol 4,5-bisphosphate (1-16:0, 2-18:1) [cytoplasm] + 25.0995 Phosphatidylinositol 4,5-bisphosphate 5-phosphatase INP51 [cell envelope] => 2 H+ [cytoplasm] + phosphate [cytoplasm] + 1-phosphatidyl-1D-myo-inositol 4-phosphate (1-16:0, 2-18:1) [cytoplasm]. PI 4,5-P2 phosphatase (1-16:0, 2-18:1), cytoplasm (iso1) (EC 3.1.3.-, 3.1.3.36), encoded by INP51 [YIL002C]. PMID 22345606.
- H2O + 1-phosphatidyl-1D-myo-inositol 4-phosphate (1-16:0, 2-18:1) + 5.00154 Polyphosphatidylinositol phosphatase INP52 => 2 H+ + phosphate + 1-phosphatidyl-1D-myo-inositol (1-16:0, 2-18:1) in the cytoplasm. PI 4-P phosphatase (1-16:0, 2-18:1), cytoplasm (iso1) (EC 3.1.3.-, 3.1.3.36), encoded by INP52 [YNL106C]. PMID 22345606.
- H2O + 1-phosphatidyl-1D-myo-inositol 4-phosphate (1-16:0, 2-18:1) + 3.809 Polyphosphatidylinositol phosphatase INP53 => 2 H+ + phosphate + 1-phosphatidyl-1D-myo-inositol (1-16:0, 2-18:1) in the cytoplasm. PI 4-P phosphatase (1-16:0, 2-18:1), cytoplasm (iso2) (EC 3.1.3.-, 3.1.3.36), encoded by INP53 [YOR109W]. PMID 22345606.
- H2O + 1-phosphatidyl-1D-myo-inositol 4,5-bisphosphate (1-16:0, 2-18:1) + 5.00154 Polyphosphatidylinositol phosphatase INP52 => 2 H+ + phosphate + 1-phosphatidyl-1D-myo-inositol 4-phosphate (1-16:0, 2-18:1) in the cytoplasm. PI 4,5-P2 phosphatase (1-16:0, 2-18:1), cytoplasm (iso2) (EC 3.1.3.-, 3.1.3.36), encoded by INP52 [YNL106C]. PMID 22345606.
- H2O + 1-phosphatidyl-1D-myo-inositol 4,5-bisphosphate (1-16:0, 2-18:1) + 3.809 Polyphosphatidylinositol phosphatase INP53 => 2 H+ + phosphate + 1-phosphatidyl-1D-myo-inositol 4-phosphate (1-16:0, 2-18:1) in the cytoplasm. PI 4,5-P2 phosphatase (1-16:0, 2-18:1), cytoplasm (iso3) (EC 3.1.3.-, 3.1.3.36), encoded by INP53 [YOR109W]. PMID 22345606.
- H2O [cytoplasm] + 1-phosphatidyl-1D-myo-inositol 4,5-bisphosphate (1-16:1, 2-18:1) [cytoplasm] + 25.0995 Phosphatidylinositol 4,5-bisphosphate 5-phosphatase INP51 [cell envelope] => 2 H+ [cytoplasm] + phosphate [cytoplasm] + 1-phosphatidyl-1D-myo-inositol 4-phosphate (1-16:1, 2-18:1) [cytoplasm]. PI 4,5-P2 phosphatase (1-16:1, 2-18:1), cytoplasm (iso1) (EC 3.1.3.-, 3.1.3.36), encoded by INP51 [YIL002C]. PMID 22345606.
- H2O + 1-phosphatidyl-1D-myo-inositol 4-phosphate (1-16:1, 2-18:1) + 5.00154 Polyphosphatidylinositol phosphatase INP52 => 2 H+ + phosphate + 1-phosphatidyl-1D-myo-inositol (1-16:1, 2-18:1) in the cytoplasm. PI 4-P phosphatase (1-16:1, 2-18:1), cytoplasm (iso1) (EC 3.1.3.-, 3.1.3.36), encoded by INP52 [YNL106C]. PMID 22345606.
- H2O + 1-phosphatidyl-1D-myo-inositol 4-phosphate (1-16:1, 2-18:1) + 3.809 Polyphosphatidylinositol phosphatase INP53 => 2 H+ + phosphate + 1-phosphatidyl-1D-myo-inositol (1-16:1, 2-18:1) in the cytoplasm. PI 4-P phosphatase (1-16:1, 2-18:1), cytoplasm (iso2) (EC 3.1.3.-, 3.1.3.36), encoded by INP53 [YOR109W]. PMID 22345606.
- H2O + 1-phosphatidyl-1D-myo-inositol 4,5-bisphosphate (1-16:1, 2-18:1) + 5.00154 Polyphosphatidylinositol phosphatase INP52 => 2 H+ + phosphate + 1-phosphatidyl-1D-myo-inositol 4-phosphate (1-16:1, 2-18:1) in the cytoplasm. PI 4,5-P2 phosphatase (1-16:1, 2-18:1), cytoplasm (iso2) (EC 3.1.3.-, 3.1.3.36), encoded by INP52 [YNL106C]. PMID 22345606.
- H2O + 1-phosphatidyl-1D-myo-inositol 4,5-bisphosphate (1-16:1, 2-18:1) + 3.809 Polyphosphatidylinositol phosphatase INP53 => 2 H+ + phosphate + 1-phosphatidyl-1D-myo-inositol 4-phosphate (1-16:1, 2-18:1) in the cytoplasm. PI 4,5-P2 phosphatase (1-16:1, 2-18:1), cytoplasm (iso3) (EC 3.1.3.-, 3.1.3.36), encoded by INP53 [YOR109W]. PMID 22345606.
- H2O [cytoplasm] + 1-phosphatidyl-1D-myo-inositol 4,5-bisphosphate (1-18:0, 2-18:1) [cytoplasm] + 25.0995 Phosphatidylinositol 4,5-bisphosphate 5-phosphatase INP51 [cell envelope] => 2 H+ [cytoplasm] + phosphate [cytoplasm] + 1-phosphatidyl-1D-myo-inositol 4-phosphate (1-18:0, 2-18:1) [cytoplasm]. PI 4,5-P2 phosphatase (1-18:0, 2-18:1), cytoplasm (iso1) (EC 3.1.3.-, 3.1.3.36), encoded by INP51 [YIL002C]. PMID 22345606.
- H2O + 1-phosphatidyl-1D-myo-inositol 4-phosphate (1-18:0, 2-18:1) + 5.00154 Polyphosphatidylinositol phosphatase INP52 => 2 H+ + phosphate + 1-phosphatidyl-1D-myo-inositol (1-18:0, 2-18:1) in the cytoplasm. PI 4-P phosphatase (1-18:0, 2-18:1), cytoplasm (iso1) (EC 3.1.3.-, 3.1.3.36), encoded by INP52 [YNL106C]. PMID 22345606.
- H2O + 1-phosphatidyl-1D-myo-inositol 4-phosphate (1-18:0, 2-18:1) + 3.809 Polyphosphatidylinositol phosphatase INP53 => 2 H+ + phosphate + 1-phosphatidyl-1D-myo-inositol (1-18:0, 2-18:1) in the cytoplasm. PI 4-P phosphatase (1-18:0, 2-18:1), cytoplasm (iso2) (EC 3.1.3.-, 3.1.3.36), encoded by INP53 [YOR109W]. PMID 22345606.
- H2O + 1-phosphatidyl-1D-myo-inositol 4,5-bisphosphate (1-18:0, 2-18:1) + 5.00154 Polyphosphatidylinositol phosphatase INP52 => 2 H+ + phosphate + 1-phosphatidyl-1D-myo-inositol 4-phosphate (1-18:0, 2-18:1) in the cytoplasm. PI 4,5-P2 phosphatase (1-18:0, 2-18:1), cytoplasm (iso2) (EC 3.1.3.-, 3.1.3.36), encoded by INP52 [YNL106C]. PMID 22345606.
- H2O + 1-phosphatidyl-1D-myo-inositol 4,5-bisphosphate (1-18:0, 2-18:1) + 3.809 Polyphosphatidylinositol phosphatase INP53 => 2 H+ + phosphate + 1-phosphatidyl-1D-myo-inositol 4-phosphate (1-18:0, 2-18:1) in the cytoplasm. PI 4,5-P2 phosphatase (1-18:0, 2-18:1), cytoplasm (iso3) (EC 3.1.3.-, 3.1.3.36), encoded by INP53 [YOR109W]. PMID 22345606.
- H2O [cytoplasm] + 1-phosphatidyl-1D-myo-inositol 4,5-bisphosphate (1-18:1, 2-18:1) [cytoplasm] + 25.0995 Phosphatidylinositol 4,5-bisphosphate 5-phosphatase INP51 [cell envelope] => 2 H+ [cytoplasm] + phosphate [cytoplasm] + 1-phosphatidyl-1D-myo-inositol 4-phosphate (1-18:1, 2-18:1) [cytoplasm]. PI 4,5-P2 phosphatase (1-18:1, 2-18:1), cytoplasm (iso1) (EC 3.1.3.-, 3.1.3.36), encoded by INP51 [YIL002C]. PMID 22345606.
- H2O + 1-phosphatidyl-1D-myo-inositol 4-phosphate (1-18:1, 2-18:1) + 5.00154 Polyphosphatidylinositol phosphatase INP52 => 2 H+ + phosphate + 1-phosphatidyl-1D-myo-inositol (1-18:1, 2-18:1) in the cytoplasm. PI 4-P phosphatase (1-18:1, 2-18:1), cytoplasm (iso1) (EC 3.1.3.-, 3.1.3.36), encoded by INP52 [YNL106C]. PMID 22345606.
- H2O + 1-phosphatidyl-1D-myo-inositol 4-phosphate (1-18:1, 2-18:1) + 3.809 Polyphosphatidylinositol phosphatase INP53 => 2 H+ + phosphate + 1-phosphatidyl-1D-myo-inositol (1-18:1, 2-18:1) in the cytoplasm. PI 4-P phosphatase (1-18:1, 2-18:1), cytoplasm (iso2) (EC 3.1.3.-, 3.1.3.36), encoded by INP53 [YOR109W]. PMID 22345606.
- H2O + 1-phosphatidyl-1D-myo-inositol 4,5-bisphosphate (1-18:1, 2-18:1) + 5.00154 Polyphosphatidylinositol phosphatase INP52 => 2 H+ + phosphate + 1-phosphatidyl-1D-myo-inositol 4-phosphate (1-18:1, 2-18:1) in the cytoplasm. PI 4,5-P2 phosphatase (1-18:1, 2-18:1), cytoplasm (iso2) (EC 3.1.3.-, 3.1.3.36), encoded by INP52 [YNL106C]. PMID 22345606.
- H2O + 1-phosphatidyl-1D-myo-inositol 4,5-bisphosphate (1-18:1, 2-18:1) + 3.809 Polyphosphatidylinositol phosphatase INP53 => 2 H+ + phosphate + 1-phosphatidyl-1D-myo-inositol 4-phosphate (1-18:1, 2-18:1) in the cytoplasm. PI 4,5-P2 phosphatase (1-18:1, 2-18:1), cytoplasm (iso3) (EC 3.1.3.-, 3.1.3.36), encoded by INP53 [YOR109W]. PMID 22345606.
- 5-diphospho-1D-myo-inositol pentakisphosphate + H2O + 0.219858 Diphosphoinositol polyphosphate phosphohydrolase DDP1 => H+ + myo-inositol hexakisphosphate + phosphate in the cytoplasm. 5-diphosphoinositol-1,2,3,4,6-pentakisphosphate diphosphohydrolase (EC 3.6.1.52, 3.6.1.60), encoded by DDP1 [YOR163W]. PMID 10419486.
- 5-diphospho-1D-myo-inositol pentakisphosphate + 2 H+ + phosphate + 13.7307 Inositol hexakisphosphate and diphosphoinositol-pentakisphosphate kinase => 4,5-bis(diphospho)-1D-myo-inositol tetrakisphosphate + H2O in the cytoplasm. 5PP-IP5 pyrophosphorylation to 4,5-PP2-IP4 (EC 2.7.4.21, 2.7.4.24), encoded by VIP1 [YLR410W]. PMID 17412958.
- 4,5-bis(diphospho)-1D-myo-inositol tetrakisphosphate + H2O + 13.7307 Inositol hexakisphosphate and diphosphoinositol-pentakisphosphate kinase => 5-diphospho-1D-myo-inositol pentakisphosphate + 2 H+ + phosphate in the cytoplasm. 5PP-IP5 pyrophosphorylation to 4,5-PP2-IP4 (rev) (EC 2.7.4.21, 2.7.4.24), encoded by VIP1 [YLR410W]. PMID 17412958.
- 5-diphospho-1D-myo-inositol pentakisphosphate + 2 H+ + phosphate + 13.7307 Inositol hexakisphosphate and diphosphoinositol-pentakisphosphate kinase => 5,6-bis(diphospho)-1D-myo-inositol tetrakisphosphate + H2O in the cytoplasm. 5PP-IP5 pyrophosphorylation to 5,6-PP2-IP4 (EC 2.7.4.21, 2.7.4.24), encoded by VIP1 [YLR410W]. PMID 17412958.
- 5,6-bis(diphospho)-1D-myo-inositol tetrakisphosphate + 3 H2O + 3.31979 Diphosphoinositol polyphosphate phosphohydrolase DDP1 => 3 H+ + myo-inositol 1,3,4,5,6-pentakisphosphate + 3 phosphate in the cytoplasm. diphosphoinositol-1,3,4,6-tetrakisphosphate diphosphohydrolase (EC 3.6.1.52, 3.6.1.60), encoded by DDP1 [YOR163W]. PMID 10419486.
- 5,6-bis(diphospho)-1D-myo-inositol tetrakisphosphate + H2O + 13.7307 Inositol hexakisphosphate and diphosphoinositol-pentakisphosphate kinase => 5-diphospho-1D-myo-inositol pentakisphosphate + 2 H+ + phosphate in the cytoplasm. 5PP-IP5 pyrophosphorylation to 5,6-PP2-IP4 (rev) (EC 2.7.4.21, 2.7.4.24), encoded by VIP1 [YLR410W]. PMID 17412958.